1261069.4 (emmamglass/Gardnerella_Pangenome): Porphyrin and chlorophyll metabolism
Organism: Gardnerella vaginalis JCP8481A
11 reactions and 13 genes.
The model file names no subsystems; reactions are grouped by the subsystem or pathway that their identifiers have in BiGG, VMH, KEGG or MetaCyc, so a group may be only a fragment of its pathway.
Gene identifiers with a prefix, such as ckp:ckrop_1905, appear to be sequence matches in KEGG and can belong to other species.

- L-Glutamate1-semialdehyde ⇌ 5-Aminolevulinate in the cytosol. (S)-4-Amino-5-oxopentanoate 4,5-aminomutase (EC 5.4.3.8), encoded by ckp:ckrop_1905.
- Mg + Protoporphyrin + H2O + ATP ⇌ Mg-protoporphyrin IX + ADP + Phosphate + 3 H+ in the cytosol. Magnesium-protoporphyrin IX chelatase (EC 6.6.1.1), encoded by mka:MK0192 or ssan:NX02_18490.
- Cobalt-precorrin 5B + S-Adenosyl-L-methionine ⇌ Cobalt-precorrin 6 + S-Adenosyl-homocysteine + H+ in the cytosol. S-Adenosyl-L-Methionine:Cobalt-Precorrin-5B (C1)-Methyltransferase (EC 2.1.1.195), encoded by fpra:CG447_11805 or pth:PTH_0951 or fpr:FP2_02770.
- Co2+ + Sirohydrochlorin ⇌ Cobalt-precorrin 2 + 2 H+ in the cytosol. Anaerobic Cobalt Chelatase (EC 4.99.1.3), encoded by kal:KALB_1452.
- CoproporphyrinogenIII + 2 S-Adenosyl-L-methionine ⇌ ProtoporphyrinogenIX + 2 5'-Deoxyadenosine + 2 CO2 + 2 L-Methionine in the cytosol. Coproporphyrinogen-Iii:S-Adenosyl-L-Methionine Oxidoreductase(Decarboxylating) (EC 1.3.98.3, 1.3.99.22), encoded by sth:STH483.
- alpha-Ribazole 5'-phosphate + H2O → alpha-Ribazole + Phosphate in the cytosol. alpha-ribazole 5-phosphate phosphatase (EC 3.1.3.73), encoded by cjk:jk0669.
- Adenosyl cobyrinate diamide + 4 H2O + 4 ATP + 4 L-Glutamine ⇌ Adenosylcobyric acid + 4 ADP + 4 Phosphate + 4 L-Glutamate + 4 H+ in the cytosol. adenosylcobyric acid synthase (glutamine-hydrolysing) (EC 6.3.5.10), encoded by dor:Desor_2793.
- tRNA-Glu + ATP + L-Glutamate ⇌ L-Glutamyl-tRNA-Glu + PPi + AMP + H+ in the cytosol. Glutamate--Trna Ligase (EC 6.1.1.17, 6.1.1.24), encoded by gva:HMPREF0424_0201 or btp:D805_1629.
- Mg-Protoporphyrin IX 13-monomethyl ester + H2O + A ⇌ 13(1)-Hydroxy-Mg-protoporphyrin IX 13-monomethyl ester + AH2 in the cytosol. rxn11665, encoded by cyj:Cyan7822_3999.
- 13(1)-Hydroxy-Mg-protoporphyrin IX 13-monomethyl ester + A ⇌ 13(1)-Oxo-Mg-protoporphyrin IX 13-monomethyl ester + AH2 in the cytosol. rxn11666, encoded by cyj:Cyan7822_3999.
- 13(1)-Oxo-Mg-protoporphyrin IX 13-monomethyl ester + A ⇌ Divinylprotochlorophyllide + AH2 in the cytosol. rxn11667, encoded by cyj:Cyan7822_3999.

Genes: ckp:ckrop_1905, mka:MK0192, ssan:NX02_18490, fpra:CG447_11805, pth:PTH_0951, fpr:FP2_02770, gva:HMPREF0424_0201, btp:D805_1629, kal:KALB_1452, sth:STH483, cjk:jk0669, dor:Desor_2793, cyj:Cyan7822_3999